Lactobacillus plantarum FMNP01 (Tjmoutinho/Lactobacillus): Glycerolipid metabolism
Organism: Lactiplantibacillus plantarum
3 reactions and 8 genes.
The model file names no subsystems; reactions are grouped by the subsystem or pathway that their identifiers have in BiGG, VMH, KEGG or MetaCyc, so a group may be only a fragment of its pathway.

1. ATP:glycerol 3-phosphotransferase, EC 2.7.1.30
   ATP + Glycerol <=> ADP + H+ + Glycerol-3-phosphate  (cytosol)
   Genes: 1590__SBML_DOTJSBML_DOT__peg_._2682 or 1590__SBML_DOTJSBML_DOT__peg_._3019

2. Glycerol:NAD+ oxidoreductase, EC 1.1.1.-, 1.1.1.1, 1.1.1.21
   NAD + Glycerol <=> NADH + H+ + D-Glyceraldehyde  (cytosol)
   Genes: 1590__SBML_DOTJSBML_DOT__peg_._1984 or 1590__SBML_DOTJSBML_DOT__peg_._283 or 1590__SBML_DOTJSBML_DOT__peg_._3056 or 1590__SBML_DOTJSBML_DOT__peg_._777 or 1590__SBML_DOTJSBML_DOT__peg_._933

3. propane-1,3-diol:NAD+ 1-oxidoreductase, EC 1.1.1.202
   NAD + 1,3-Propanediol <=> NADH + H+ + 3-Hydroxypropanal  (cytosol)
   Genes: 1590__SBML_DOTJSBML_DOT__peg_._778 or 1590__SBML_DOTJSBML_DOT__peg_._778